Geraniol degradation in Lacticaseibacillus casei
Subsystem of Lactobacillus casei strain 844_LCAS (Tjmoutinho/Lactobacillus), a genome-scale metabolic model of Lacticaseibacillus casei. It holds 3 reactions and 1 gene.
The model file names no subsystems; reactions are grouped by the subsystem or pathway that their identifiers have in BiGG, VMH, KEGG or MetaCyc, so a group may be only a fragment of its pathway.

reaction | equation | compartment | EC | gene rule | PMID
rxn07875_c: rxn07875 | H2O + NAD + Geranial <=> NADH + 2 H+ + Geranic acid | cytosol | 1.2.1.-, 1.2.1.86 | 1582__SBML_DOTSBML_DOT__peg.1246 | -
rxn07876_c: rxn07876 | H2O + NAD + (R)-(+)-Citronellal <=> NADH + 2 H+ + Citronellate | cytosol | 1.2.1.- | 1582__SBML_DOTSBML_DOT__peg.1246 | -
rxn07885_c: rxn07885 | H2O + NAD + (S)-(-)-Citronellal <=> NADH + 2 H+ + Citronellate | cytosol | 1.2.1.- | 1582__SBML_DOTSBML_DOT__peg.1246 | -